Alternate Carbon Metabolism in an organism or community that the file does not name
Subsystem of bin42.fa_assembly.RAST.mdl (vicru93/Community-scale-metabolic-modelling-in-AD), a genome-scale metabolic model of an organism or community that the file does not name. It holds 7 reactions and 9 genes.
The model file names no subsystems; reactions are grouped by the subsystem or pathway that their identifiers have in BiGG, VMH, KEGG or MetaCyc, so a group may be only a fragment of its pathway.

reaction | equation | compartment | EC | gene rule | PMID
Lactose galactohydrolase | H2O + LACT ⇌ D-Glucose + Galactose | cytosol | 3.2.1.108, 3.2.1.23 | bin42.fa_assembly.RAST.CDS.360_mRNA and bin42.fa_assembly.RAST.CDS.360 | -
Amylomaltase (maltohexaose) | Maltose + Maltohexaose ⇌ D-Glucose + Maltoheptaose | cytosol | 2.4.1.25 | bin42.fa_assembly.RAST.CDS.1088_mRNA and bin42.fa_assembly.RAST.CDS.1088 | -
Glycolate oxidase | Glycolate + Ubiquinone-8 → Glyoxalate + Ubiquinol-8 | cytosol | - | bin42.fa_assembly.RAST.CDS.1479 | -
Glycolate oxidase | Glycolate + Menaquinone 8 → Glyoxalate + Menaquinol 8 | cytosol | - | bin42.fa_assembly.RAST.CDS.1479 | -
Maltodextrin phosphorylase (maltohexaose) | Phosphate + Maltohexaose ⇌ Glucose-1-phosphate + Maltopentaose | cytosol | - | bin42.fa_assembly.RAST.CDS.1034 and bin42.fa_assembly.RAST.CDS.1034_mRNA and bin42.fa_assembly.RAST.CDS.564_mRNA and bin42.fa_assembly.RAST.CDS.564 | -
Maltodextrin phosphorylase (maltopentaose) | Phosphate + Maltopentaose ⇌ Glucose-1-phosphate + Maltotetraose | cytosol | - | bin42.fa_assembly.RAST.CDS.1034 and bin42.fa_assembly.RAST.CDS.1034_mRNA and bin42.fa_assembly.RAST.CDS.564_mRNA and bin42.fa_assembly.RAST.CDS.564 | -
Glycolate oxidase | Glycolate + 2-Demethylmenaquinone 8 → Glyoxalate + 2-Demethylmenaquinol 8 | cytosol | - | bin42.fa_assembly.RAST.CDS.1479 | -

Genes: bin42.fa_assembly.RAST.CDS.360_mRNA, bin42.fa_assembly.RAST.CDS.360, bin42.fa_assembly.RAST.CDS.1034, bin42.fa_assembly.RAST.CDS.1034_mRNA, bin42.fa_assembly.RAST.CDS.564_mRNA, bin42.fa_assembly.RAST.CDS.564, bin42.fa_assembly.RAST.CDS.1479, bin42.fa_assembly.RAST.CDS.1088_mRNA, bin42.fa_assembly.RAST.CDS.1088